One subsystem of SRR9220484.asm1 (Gibbons-Lab/2021_microbiome_course_data), a genome-scale metabolic model of an organism or community that the file does not name: 3 reactions and 2 genes.
The model file names no subsystems; reactions are grouped by the subsystem or pathway that their identifiers have in BiGG, VMH, KEGG or MetaCyc, so a group may be only a fragment of its pathway.

- Adenosyl cobinamide + GTP ⇌ Adenosyl cobinamide phosphate + GDP + H+ in the cytosol. GDOCBIK, encoded by k141_27_84.
- S-Adenosyl-L-methionine + 7 H+ + Uroporphyrinogen III → S-Adenosyl-L-homocysteine + Precorrin-1 in the cytosol. SAMU3, encoded by k141_56_31.
- S-Adenosyl-L-methionine + Precorrin-1 → S-Adenosyl-L-homocysteine + Dihydrosirohydrochlorin + 8 H+ in the cytosol. ALMPC, encoded by k141_56_31.

Genes: k141_56_31, k141_27_84

Subsystem: Vitamin B12 and protoheme metabolism